A KEGG organism pathway
Organism: Serratia sp. HRI (Prokaryotes > Bacteria > Enterobacteria > Serratia)
Projected from a reference pathway through KEGG orthologs, so not all of it need apply to this organism.
Only part of this genome's gene assignments is listed here. (part 8 of 9)

## Further reactions
* Nicotinate D-ribonucleotide <=> Nicotinate D-ribonucleoside. Nicotinate D-ribonucleotide + H2O <=> Nicotinate D-ribonucleoside + Orthophosphate (R03346, EC 3.1.3.5). Catalysed by 5'-nucleotidase: GF111_06575; 5'/3'-nucleotidase: surE; 5'-nucleotidase / UDP-sugar diphosphatase: ushA.
* Nicotinate D-ribonucleoside <=> Nicotinate. Nicotinate D-ribonucleoside + Orthophosphate <=> Nicotinate + alpha-D-Ribose 1-phosphate + H+ (R02295, EC 2.4.2.1). Catalysed by purine-nucleoside phosphorylase: xapA; purine-nucleoside phosphorylase: deoD.
* NAD+ <=> NADP+. ATP + NAD+ <=> ADP + NADP+ (R00104, EC 2.7.1.23). Catalysed by NAD+ kinase: nadK (GF111_18715).
* NAD+ <=> NADP+. NADPH + NAD+ <=> NADP+ + NADH (R00112, EC 1.6.1.1). Catalysed by NAD(P) transhydrogenase: sthA (GF111_13645).
* NAD+ <=> Nicotinamide. NAD+ + Histone N6-acetyl-L-lysine + H2O <=> Nicotinamide + Histone-L-lysine + O-Acetyl-ADP-ribose + H+ (R10633, EC 2.3.1.286). Catalysed by NAD-dependent protein deacetylase/lipoamidase: cobB (GF111_02270).
* NAD+ <=> Nicotinamide. NAD+ + Protein N6-acetyl-L-lysine + H2O <=> Nicotinamide + Protein lysine + O-Acetyl-ADP-ribose + H+ (R10634, EC 2.3.1.286). Catalysed by NAD-dependent protein deacetylase/lipoamidase: cobB.
* NAD+ <=> NADP+. NADPH + NAD+ + H+ <=> NADP+ + NADH + H+ (R13176, EC 7.1.1.1). Catalysed by proton-translocating NAD(P)+ transhydrogenase subunit alpha: pntA (GF111_25660); proton-translocating NAD(P)+ transhydrogenase subunit beta: pntB (GF111_25665).
* dGDP <=> dGTP. dGTP + Pyruvate <=> dGDP + Phosphoenolpyruvate (R01858, EC 2.7.1.40). Catalysed by pyruvate kinase: pykF, pyk.
* dGDP <=> dGMP. ATP + dGMP <=> ADP + dGDP (R02090, EC 2.7.4.8). Catalysed by guanylate kinase: gmk.
* dCDP <=> dCMP. ATP + dCMP <=> ADP + dCDP (R01665, EC 2.7.4.25). Catalysed by CMP/dCMP kinase: cmk.
* L-Alanine <=> D-Alanine (R00401, EC 5.1.1.1). Catalysed by alanine racemase: alr (GF111_15240), dadX (GF111_24490).
* Formate <=> CO2. Formate + NAD+ <=> H+ + CO2 + NADH (R00519, EC 1.17.1.9). Catalysed by formate dehydrogenase major subunit: fdnG (GF111_12635); formate dehydrogenase iron-sulfur subunit: fdxH (GF111_12630); formate dehydrogenase subunit gamma: fdoI (GF111_12625).
* Formate <=> Oxalate. Oxalate <=> Formate + CO2 (R00522, EC 4.1.1.2). Catalysed by oxalate decarboxylase: GF111_00665.
* 4-Guanidinobutanoate <=> 4-Aminobutanoate. 4-Guanidinobutanoate + H2O <=> 4-Aminobutanoate + Urea (R01990, EC 3.5.3.7). Catalysed by guanidinobutyrase: speB (GF111_04440).
* L-Arginine <=> D-Arginine (R00567, EC 5.1.1.10). Catalysed by amino-acid racemase: GF111_20020.
* Indole <=> L-Tryptophan. L-Serine + Indole <=> L-Tryptophan + H2O (R00674, EC 4.2.1.20). Catalysed by tryptophan synthase alpha chain: trpA; tryptophan synthase beta chain: trpB.
* Pyridoxal phosphate <=> Pyridoxamine phosphate. Pyridoxamine phosphate + H2O + Oxygen <=> Pyridoxal phosphate + Ammonia + Hydrogen peroxide (R00277, EC 1.4.3.5). Catalysed by pyridoxamine 5'-phosphate oxidase: pdxH.
* Pyridoxamine phosphate <=> Pyridoxamine. ATP + Pyridoxamine <=> ADP + Pyridoxamine phosphate (R02493, EC 2.7.1.35). Catalysed by pyridoxine kinase: pdxY.
* D-Glucono-1,5-lactone <=> D-Glucose. D-Glucose + Ubiquinone <=> D-Glucono-1,5-lactone + Ubiquinol (R06620, EC 1.1.5.2). Catalysed by quinoprotein glucose dehydrogenase: GF111_22385.
* D-Gluconic acid <=> 6-Phospho-D-gluconate. ATP + D-Gluconic acid <=> ADP + 6-Phospho-D-gluconate (R01737, EC 2.7.1.12). Catalysed by gluconokinase: gntK (GF111_14195), gntK (GF111_15030).
* O-Phospho-L-serine <=> L-Cysteine. O-Phospho-L-serine + Hydrogen sulfide <=> L-Cysteine + Orthophosphate (R07274, EC 2.5.1.47). Catalysed by cysteine synthase: GF111_07790, cysK.
* Thiamine <=> 5-(2-Hydroxyethyl)-4-methylthiazole + 4-Amino-5-hydroxymethyl-2-methylpyrimidine. Thiamine + H2O <=> 4-Amino-5-hydroxymethyl-2-methylpyrimidine + 5-(2-Hydroxyethyl)-4-methylthiazole + H+ (R02133, EC 3.5.99.2). Catalysed by thiaminase (transcriptional activator TenA): GF111_21965.
* Thiamine <=> Thiamin monophosphate. ATP + Thiamine <=> ADP + Thiamin monophosphate (R02134, EC 2.7.1.89). Catalysed by thiamine kinase: thiK (GF111_02840).
* 4-Amino-5-aminomethyl-2-methylpyrimidine <=> 4-Amino-5-hydroxymethyl-2-methylpyrimidine. 4-Amino-5-aminomethyl-2-methylpyrimidine + H2O <=> 4-Amino-5-hydroxymethyl-2-methylpyrimidine + Ammonia (R09993, EC 3.5.99.2). Catalysed by thiaminase (transcriptional activator TenA): GF111_21965.
* Thymine <=> Thymidine. Thymidine + Orthophosphate <=> Thymine + 2-Deoxy-D-ribose 1-phosphate (R01570, EC 2.4.2.2, 2.4.2.4). Catalysed by thymidine phosphorylase: deoA (GF111_09760); purine/pyrimidine-nucleoside phosphorylase: ppnP.
* Thymidine <=> dTMP. ATP + Thymidine <=> ADP + dTMP (R01567, EC 2.7.1.21). Catalysed by thymidine kinase: GF111_24710.
* dTTP <=> dTMP. dTTP + H2O <=> dTMP + Diphosphate (R11323, EC 3.6.1.9). Catalysed by nucleoside triphosphate diphosphatase: mazG.
* dTMP <=> Thymine. dTMP + H2O <=> Thymine + 2-Deoxy-D-ribose 1-phosphate (R12956, EC 3.2.2.10). Catalysed by pyrimidine/purine-5'-nucleotide nucleosidase: ppnN.
* Thymidine <=> dTMP. dTMP + H2O <=> Thymidine + Orthophosphate (R01569, EC 3.1.3.5, 3.1.3.89). Catalysed by 5'-nucleotidase: GF111_06575; 5'/3'-nucleotidase: surE; 5'-deoxynucleotidase: yfbR; 5'-nucleotidase / UDP-sugar diphosphatase: ushA.
* 7,8-Diaminononanoate <=> 8-Amino-7-(carboxyamino)nonanoate. 7,8-Diaminononanoate + CO2 <=> 8-Amino-7-(carboxyamino)nonanoate (R12933, EC 6.3.3.3). Catalysed by dethiobiotin synthetase: bioD.
* 3-Hydroxypimeloyl-CoA <=> 3-Oxopimeloyl-CoA. 3-Hydroxypimeloyl-CoA + NAD+ <=> 3-Oxopimeloyl-CoA + NADH + H+ (R05305, EC 1.1.1.35). Catalysed by 3-hydroxyacyl-CoA dehydrogenase / enoyl-CoA hydratase / 3-hydroxybutyryl-CoA epimerase: fadJ; 3-hydroxyacyl-CoA dehydrogenase / enoyl-CoA hydratase / 3-hydroxybutyryl-CoA epimerase / enoyl-CoA isomerase: fadB.
* 3-Oxopimeloyl-CoA <=> Glutaryl-CoA. 3-Oxopimeloyl-CoA + CoA <=> Glutaryl-CoA + Acetyl-CoA (R05586, EC 2.3.1.16). Catalysed by acetyl-CoA acyltransferase: fadA, fadI.
* Biotin <=> Biotinyl-5'-AMP. ATP + Biotin <=> Diphosphate + Biotinyl-5'-AMP (R01074, EC 6.3.4.15). Catalysed by BirA family transcriptional regulator, biotin operon repressor / biotin---[acetyl-CoA-carboxylase] ligase: birA (GF111_11620).
* Biotinyl-5'-AMP <=> Holo-[carboxylase]. Biotinyl-5'-AMP + Apo-[carboxylase] <=> AMP + Holo-[carboxylase] (R05145, EC 6.3.4.15). Catalysed by BirA family transcriptional regulator, biotin operon repressor / biotin---[acetyl-CoA-carboxylase] ligase: birA.
* Allantoate <=> (S)-Ureidoglycine. Allantoate + H2O <=> (S)-Ureidoglycine + Ammonia + CO2 (R02423, EC 3.5.3.9). Catalysed by allantoate deiminase: allC (GF111_07390), hpxK (GF111_08595).
* (S)-Ureidoglycine <=> (S)-Ureidoglycolate. (S)-Ureidoglycine + H2O <=> (S)-Ureidoglycolate + Ammonia (R05554, EC 3.5.3.26). Catalysed by (S)-ureidoglycine aminohydrolase: allE (GF111_07400).
* (S)-Ureidoglycolate <=> Urea. (S)-Ureidoglycolate <=> Glyoxylate + Urea (R00776, EC 4.3.2.3). Catalysed by ureidoglycolate lyase: GF111_07435.
* Urea <=> Urea-1-carboxylate. ATP + Urea + HCO3- <=> ADP + Orthophosphate + Urea-1-carboxylate (R00774, EC 6.3.4.6). Catalysed by urea/guanidine carboxylase: uca (GF111_05545).
* Urea-1-carboxylate <=> CO2. Urea-1-carboxylate + H2O <=> 2 CO2 + 2 Ammonia (R00005, EC 3.5.1.54). Catalysed by allophanate hydrolase: atzF (GF111_05550).
* HCO3- <=> CO2. HCO3- + H+ <=> CO2 + H2O (R10092, EC 4.2.1.1). Catalysed by carbonic anhydrase: GF111_04895, GF111_05235, can (GF111_16805).
* (S)-Ureidoglycolate <=> Oxalureate. (S)-Ureidoglycolate + NAD+ <=> Oxalureate + NADH + H+ (R02935, EC 1.1.1.350). Catalysed by ureidoglycolate dehydrogenase (NAD+): allD (GF111_07385).
* (S)-Ureidoglycolate <=> Oxalureate. (S)-Ureidoglycolate + NADP+ <=> Oxalureate + NADPH + H+ (R02936, EC 1.1.1.154). Catalysed by ureidoglycolate dehydrogenase (NAD+): allD.
* (S)-Ureidoglycine <=> Glycine. (S)-Ureidoglycine + Glyoxylate <=> Glycine + Oxalureate (R10908, EC 2.6.1.112). Catalysed by (S)-ureidoglycine---glyoxylate transaminase: GF111_08600.
* Starch <=> Dextrin. Starch <=> Dextrin + Maltose (R02112, EC 3.2.1.1). Catalysed by alpha-amylase: amyA (GF111_05650), GF111_12760.
* Maltodextrin <=> Maltose. Maltodextrin + H2O <=> Maltose (R11262, EC 3.2.1.1). Catalysed by alpha-amylase: amyA, GF111_12760.
* Maltose <=> D-Glucose. Maltose + H2O <=> 2 D-Glucose (R00028, EC 3.2.1.20). Catalysed by alpha-glucosidase: malZ, GF111_19105.
* Maltose <=> D-Glucose. Amylose + n D-Glucose <=> n Maltose (R05196, EC 2.4.1.25). Catalysed by 4-alpha-glucanotransferase: malQ.
* Tetrahydrobiopterin <=> 7,8-Dihydrobiopterin. Tetrahydrobiopterin + NADP+ <=> 7,8-Dihydrobiopterin + NADPH + H+ (R11765, EC 1.5.1.3). Catalysed by dihydrofolate reductase: folA.
* O-Acetyl-L-serine <=> S-Sulfo-L-cysteine. O-Acetyl-L-serine + Thiosulfate <=> S-Sulfo-L-cysteine + Acetate (R03132, EC 2.5.1.144). Catalysed by S-sulfo-L-cysteine synthase (O-acetyl-L-serine-dependent): cysM (GF111_19795).
* Naringenin <=> Naringenin 7-O-beta-D-glucoside. Naringenin 7-O-beta-D-glucoside + H2O <=> Naringenin + beta-D-Glucose (R13081, EC 3.2.1.21). Catalysed by beta-glucosidase: bglX.
* L-2,4-Diaminobutanoate <=> 1,3-Diaminopropane. L-2,4-Diaminobutanoate <=> 1,3-Diaminopropane + CO2 (R07650, EC 4.1.1.86). Catalysed by L-2,4-diaminobutyrate decarboxylase: GF111_00280.
* (S)-4-Hydroxymandelonitrile <=> Dhurrin. Dhurrin + H2O <=> (S)-4-Hydroxymandelonitrile + beta-D-Glucose (R10035, EC 3.2.1.21). Catalysed by beta-glucosidase: bglX.
* Reduced FMN <=> FMN. Reduced FMN + NADP+ <=> FMN + NADPH + H+ (R05706, EC 1.5.1.38). Catalysed by FMN reductase: ssuE.
* Reduced FMN <=> Prenylated FMNH2. Dimethylallyl phosphate + Reduced FMN <=> Prenylated FMNH2 + Orthophosphate (R11225, EC 2.5.1.129). Catalysed by flavin prenyltransferase: GF111_20495.
* 2-Hydroxyhepta-2,4-dienedioate <=> 2,4-Dihydroxyhept-2-enedioate. 2-Hydroxyhepta-2,4-dienedioate + H2O <=> 2,4-Dihydroxyhept-2-enedioate (R06897, EC 4.2.1.-). Catalysed by 2-oxo-hept-3-ene-1,7-dioate hydratase: hpaH (GF111_09945).
* 2-Oxohept-3-enedioate <=> 2,4-Dihydroxyhept-2-enedioate. 2-Oxohept-3-enedioate + H2O <=> 2,4-Dihydroxyhept-2-enedioate (R04132, EC 4.2.1.-). Catalysed by 2-oxo-hept-3-ene-1,7-dioate hydratase: hpaH.
* S-(Hydroxymethyl)glutathione <=> S-Formylglutathione. S-(Hydroxymethyl)glutathione + NAD+ <=> S-Formylglutathione + NADH + H+ (R06983, EC 1.1.1.284). Catalysed by S-(hydroxymethyl)glutathione dehydrogenase / alcohol dehydrogenase: GF111_04800.
* S-Formylglutathione <=> Formate. S-Formylglutathione + H2O <=> Formate + Glutathione (R00527, EC 3.1.2.12). Catalysed by S-formylglutathione hydrolase: fghA (GF111_04805).
* D-Galacturonate <=> D-Galactaro-1,5-lactone. D-Galacturonate + NAD+ <=> D-Galactaro-1,5-lactone + NADH + H+ (R10841, EC 1.1.1.203). Catalysed by uronate dehydrogenase: GF111_12380.
* Molybdoenzyme molybdenum cofactor <=> Guanylyl molybdenum cofactor. Molybdoenzyme molybdenum cofactor + GTP <=> Guanylyl molybdenum cofactor + Diphosphate (R11581, EC 2.7.7.77). Catalysed by molybdenum cofactor guanylyltransferase: mobA (GF111_13105).
* Molybdoenzyme molybdenum cofactor <=> Cytidylyl molybdenum cofactor. Molybdoenzyme molybdenum cofactor + CTP <=> Cytidylyl molybdenum cofactor + Diphosphate (R11582, EC 2.7.7.76). Catalysed by molybdenum cofactor cytidylyltransferase: GF111_16705.
* 5-Oxoproline <=> L-Glutamate. ATP + 5-Oxoproline + 2 H2O <=> ADP + Orthophosphate + L-Glutamate (R00251, EC 3.5.2.9). Catalysed by 5-oxoprolinase (ATP-hydrolysing) subunit A: pxpA (GF111_06420); 5-oxoprolinase (ATP-hydrolysing) subunit B: pxpB (GF111_06430); 5-oxoprolinase (ATP-hydrolysing) subunit C: GF111_06425.
* Propanoate <=> Propanoyl-CoA. ATP + Propanoate + CoA <=> AMP + Diphosphate + Propanoyl-CoA (R00925, EC 6.2.1.1). Catalysed by acetyl-CoA synthetase: acs.
* Propanoate <=> Propanoyl phosphate. ATP + Propanoate <=> ADP + Propanoyl phosphate (R01353, EC 2.7.2.1). Catalysed by acetate kinase: ackA.
* D-Tagatose 6-phosphate <=> D-Tagatose 1,6-bisphosphate. D-Tagatose 6-phosphate + ATP <=> D-Tagatose 1,6-bisphosphate + ADP (R03236, EC 2.7.1.11). Catalysed by 6-phosphofructokinase 1: pfkA.
* D-Tagatose 1,6-bisphosphate <=> D-Glyceraldehyde 3-phosphate. D-Tagatose 1,6-bisphosphate <=> Glycerone phosphate + D-Glyceraldehyde 3-phosphate (R01069, EC 4.1.2.40). Catalysed by tagatose 1,6-diphosphate aldolase GatY/KbaY: GF111_25695.
* D-Tagatose 6-phosphate <=> D-Tagatose 1,6-bisphosphate. CTP + D-Tagatose 6-phosphate <=> CDP + D-Tagatose 1,6-bisphosphate (R03237, EC 2.7.1.11). Catalysed by 6-phosphofructokinase 1: pfkA.
* D-Tagatose 6-phosphate <=> D-Tagatose 1,6-bisphosphate. UTP + D-Tagatose 6-phosphate <=> UDP + D-Tagatose 1,6-bisphosphate (R03238, EC 2.7.1.11). Catalysed by 6-phosphofructokinase 1: pfkA.
* D-Tagatose 6-phosphate <=> D-Tagatose 1,6-bisphosphate. ITP + D-Tagatose 6-phosphate <=> IDP + D-Tagatose 1,6-bisphosphate (R03239, EC 2.7.1.11). Catalysed by 6-phosphofructokinase 1: pfkA.
* myo-Inositol 4-phosphate <=> myo-Inositol. myo-Inositol 4-phosphate + H2O <=> myo-Inositol + Orthophosphate (R01186, EC 3.1.3.25). Catalysed by myo-inositol-1(or 4)-monophosphatase: suhB, GF111_26030.
* Glycerone <=> Glycerone phosphate. Phosphoenolpyruvate + Glycerone <=> Pyruvate + Glycerone phosphate (R01012, EC 2.7.1.121). Catalysed by phosphoenolpyruvate---glycerone phosphotransferase subunit DhaK: dhaK (GF111_16235); phosphoenolpyruvate---glycerone phosphotransferase subunit DhaL: dhaL (GF111_16240); phosphoenolpyruvate---glycerone phosphotransferase subunit DhaM: dhaM (GF111_16245).
* Glycerone <=> Glycerol. Glycerol + NAD+ <=> Glycerone + NADH + H+ (R01034, EC 1.1.1.6). Catalysed by glycerol dehydrogenase: GF111_16230.
* Agmatine <=> N-Carbamoylputrescine. Agmatine + H2O <=> N-Carbamoylputrescine + Ammonia (R01416, EC 3.5.3.12). Catalysed by agmatine deiminase: GF111_26180.
* 4-Aminobutyraldehyde <=> 4-Aminobutanoate. 4-Aminobutyraldehyde + NAD+ + H2O <=> 4-Aminobutanoate + NADH + H+ (R02549, EC 1.2.1.19). Catalysed by aminobutyraldehyde dehydrogenase: GF111_18900, patD.
* Putrescine <=> N-Acetylputrescine. Acetyl-CoA + Putrescine <=> CoA + N-Acetylputrescine (R01154, EC 2.3.1.57). Catalysed by diamine N-acetyltransferase: speG (GF111_19425).
* Spermidine <=> 1,3-Diaminopropane + 4-Aminobutyraldehyde. Spermidine + Oxygen + H2O <=> 1,3-Diaminopropane + 4-Aminobutyraldehyde + Hydrogen peroxide (R01914, EC 1.5.99.6). Catalysed by spermidine dehydrogenase: GF111_18930.
* Spermidine <=> 1,3-Diaminopropane + 4-Aminobutyraldehyde. Spermidine + Acceptor + H2O <=> 1,3-Diaminopropane + 4-Aminobutyraldehyde + Reduced acceptor (R01915, EC 1.5.99.6). Catalysed by spermidine dehydrogenase: GF111_18930.
* 3,4-Dihydroxymandelaldehyde <=> 3,4-Dihydroxyphenylethyleneglycol. 3,4-Dihydroxyphenylethyleneglycol + NAD+ <=> 3,4-Dihydroxymandelaldehyde + NADH + H+ (R04880, EC 1.1.1.1). Catalysed by S-(hydroxymethyl)glutathione dehydrogenase / alcohol dehydrogenase: GF111_04800; acetaldehyde dehydrogenase / alcohol dehydrogenase: adhE; alcohol dehydrogenase, propanol-preferring: adhP.
* Creatinine <=> N-Methylhydantoin. Creatinine + H2O <=> N-Methylhydantoin + Ammonia (R02922, EC 3.5.4.21). Catalysed by cytosine/creatinine deaminase: GF111_14520.
* L-Glutamate 5-semialdehyde <=> L-Glutamate. L-Glutamate 5-semialdehyde + NAD+ + H2O <=> L-Glutamate + NADH + H+ (R00245, EC 1.2.1.88). Catalysed by RHH-type transcriptional regulator, proline utilization regulon repressor / proline dehydrogenase / delta 1-pyrroline-5-carboxylate dehydrogenase: putA.
* 3'-Phosphoadenylyl sulfate <=> Adenylyl sulfate. 3'-Phosphoadenylyl sulfate + H2O <=> Adenylyl sulfate + Orthophosphate (R00508, EC 3.1.3.7). Catalysed by 3'(2'), 5'-bisphosphate nucleotidase: cysQ (GF111_11005).
* UDP-L-arabinose <=> UDP-L-arabinofuranose (R09009, EC 5.4.99.9). Catalysed by UDP-galactopyranose mutase: glf.
* Lactose <=> alpha-D-Glucose + D-Galactose. Lactose + H2O <=> alpha-D-Glucose + D-Galactose (R01678, EC 3.2.1.23). Catalysed by beta-galactosidase: GF111_21780; evolved beta-galactosidase subunit alpha: ebgA (GF111_02555).
* Raffinose <=> Melibiose. Raffinose + H2O <=> Melibiose + D-Fructose (R02410, EC 3.2.1.26). Catalysed by beta-fructofuranosidase: GF111_01920, GF111_16405.
* Stachyose <=> D-Gal alpha 1->6D-Gal alpha 1->6D-Glucose. Stachyose + H2O <=> D-Gal alpha 1->6D-Gal alpha 1->6D-Glucose + D-Fructose (R03635, EC 3.2.1.26). Catalysed by beta-fructofuranosidase: GF111_01920, GF111_16405.
* sn-Glycerol 3-phosphate <=> Glycerone phosphate. sn-Glycerol 3-phosphate + NAD+ <=> Glycerone phosphate + NADH + H+ (R00842, EC 1.1.1.94). Catalysed by glycerol-3-phosphate dehydrogenase (NAD(P)+): gpsA (GF111_13425).
* sn-Glycerol 3-phosphate <=> Glycerone phosphate. sn-Glycerol 3-phosphate + NADP+ <=> Glycerone phosphate + NADPH + H+ (R00844, EC 1.1.1.94). Catalysed by glycerol-3-phosphate dehydrogenase (NAD(P)+): gpsA.
* sn-Glycerol 3-phosphate <=> Glycerol. ATP + Glycerol <=> ADP + sn-Glycerol 3-phosphate (R00847, EC 2.7.1.30). Catalysed by glycerol kinase: glpK (GF111_13520).
* sn-Glycerol 3-phosphate <=> Glycerone phosphate. sn-Glycerol 3-phosphate + FAD <=> Glycerone phosphate + FADH2 (R00848, EC 1.1.5.3). Catalysed by glycerol-3-phosphate dehydrogenase: glpA (GF111_11965), glpD (GF111_14245); glycerol-3-phosphate dehydrogenase subunit B: glpB (GF111_11960).
* sn-Glycerol 3-phosphate <=> 1-Acyl-sn-glycerol 3-phosphate. Acyl phosphate + sn-Glycerol 3-phosphate <=> 1-Acyl-sn-glycerol 3-phosphate + Orthophosphate (R12241, EC 2.3.1.275). Catalysed by acyl phosphate:glycerol-3-phosphate acyltransferase: plsY (GF111_16160).
* 1-Organyl-2-lyso-sn-glycero-3-phosphocholine <=> 1-Radyl-2-acyl-sn-glycero-3-phosphocholine. 1-Radyl-2-acyl-sn-glycero-3-phosphocholine + H2O <=> 1-Organyl-2-lyso-sn-glycero-3-phosphocholine + Carboxylate (R07387, EC 3.1.1.4). Catalysed by phospholipase A1/A2: pldA.
* 1,2-Diacyl-sn-glycerol <=> Phosphatidate. ATP + 1,2-Diacyl-sn-glycerol <=> ADP + Phosphatidate (R02240, EC 2.7.1.107). Catalysed by diacylglycerol kinase (ATP): GF111_15190, GF111_21560.
* N-Acetyl-D-glucosamine 6-phosphate <=> D-Glucosamine 6-phosphate. N-Acetyl-D-glucosamine 6-phosphate + H2O <=> D-Glucosamine 6-phosphate + Acetate (R02059, EC 3.5.1.25). Catalysed by N-acetylglucosamine-6-phosphate deacetylase: nagA (GF111_06565).
* N-Acetyl-D-glucosamine 6-phosphate <=> N-Acetyl-D-mannosamine 6-phosphate (R02087, EC 5.1.3.9). Catalysed by N-acylglucosamine-6-phosphate 2-epimerase: GF111_04045.
* N-Acetyl-D-glucosamine 6-phosphate <=> N-Acetylmuramic acid 6-phosphate. (R)-Lactate + N-Acetyl-D-glucosamine 6-phosphate <=> N-Acetylmuramic acid 6-phosphate + H2O (R08555, EC 4.2.1.126). Catalysed by N-acetylmuramic acid 6-phosphate etherase: murQ (GF111_18835).
* 3-(Methylthio)propanoate <=> 1,2-Dihydroxy-5-(methylthio)pent-1-en-3-one. 1,2-Dihydroxy-5-(methylthio)pent-1-en-3-one + Oxygen <=> 3-(Methylthio)propanoate + Formate + CO (R07363, EC 1.13.11.53). Catalysed by 1,2-dihydroxy-3-keto-5-methylthiopentene dioxygenase: GF111_08570.
* Globotriaosylceramide <=> Globoside. H2O + Globoside <=> N-Acetyl-D-galactosamine + Globotriaosylceramide (R05963, EC 3.2.1.52). Catalysed by hexosaminidase: GF111_06530, GF111_10570.
* GM3 <=> GM2. GM2 + H2O <=> GM3 + N-Acetyl-D-galactosamine (R06004, EC 3.2.1.52). Catalysed by hexosaminidase: GF111_06530, GF111_10570.
* Ethanolamine <=> Acetaldehyde. Ethanolamine <=> Acetaldehyde + Ammonia (R00749, EC 4.3.1.7). Catalysed by ethanolamine ammonia-lyase large subunit: GF111_19870; ethanolamine ammonia-lyase small subunit: eutC (GF111_19875).
* CDP-diacylglycerol <=> Phosphatidylglycerophosphate. CDP-diacylglycerol + sn-Glycerol 3-phosphate <=> CMP + Phosphatidylglycerophosphate (R01801, EC 2.7.8.5). Catalysed by CDP-diacylglycerol---glycerol-3-phosphate 3-phosphatidyltransferase: pgsA (GF111_03320).
* Phosphatidylglycerophosphate <=> Phosphatidylglycerol. Phosphatidylglycerophosphate + H2O <=> Phosphatidylglycerol + Orthophosphate (R02029, EC 3.1.3.27). Catalysed by phosphatidylglycerophosphatase A: pgpA (GF111_07945); phosphatidylglycerophosphatase B: pgpB (GF111_24955).
* Cardiolipin <=> Phosphatidylglycerol. 2 Phosphatidylglycerol <=> Cardiolipin + Glycerol (R07390, EC 2.7.8.-). Catalysed by cardiolipin synthase A/B: cls (GF111_24765).
* D-Glucose 6-phosphate <=> D-Glucose. ATP + D-Glucose <=> ADP + D-Glucose 6-phosphate (R00299, EC 2.7.1.2). Catalysed by glucokinase: glk.
* D-Glucose 6-phosphate <=> D-Fructose 6-phosphate (R00771, EC 5.3.1.9). Catalysed by glucose-6-phosphate isomerase: pgi.
* Lactosylceramide <=> Glucosylceramide. Lactosylceramide + H2O <=> Glucosylceramide + D-Galactose (R03355, EC 3.2.1.23). Catalysed by beta-galactosidase: GF111_21780.
* Lactosylceramide sulfate <=> Gangliotriaosylceramide-II3 sulfate. Gangliotriaosylceramide-II3 sulfate + H2O <=> Lactosylceramide sulfate + N-Acetyl-D-galactosamine (R12963, EC 3.2.1.52). Catalysed by hexosaminidase: GF111_06530, GF111_10570.
* Glutathione <=> Cys-Gly. Glutathione + H2O <=> Cys-Gly + L-Glutamate (R00494, EC 3.4.19.13). Catalysed by gamma-glutamyltranspeptidase / glutathione hydrolase: ggt (GF111_08015), ggt (GF111_26170).
* Cys-Gly <=> Glycine + L-Cysteine. Cys-Gly + H2O <=> L-Cysteine + Glycine (R00899, EC 3.4.11.1, 3.4.11.2, 3.4.11.23). Catalysed by leucyl aminopeptidase: pepA (GF111_10505); aminopeptidase N: pepN (GF111_03745); PepB aminopeptidase: pepB (GF111_19020).
* Glutathione <=> (5-L-Glutamyl)-L-amino acid. Glutathione + L-Amino acid <=> Cys-Gly + (5-L-Glutamyl)-L-amino acid (R01262, EC 2.3.2.2). Catalysed by gamma-glutamyltranspeptidase / glutathione hydrolase: ggt.
* Glutathione <=> R-S-Glutathione. RX + Glutathione <=> Halide + R-S-Glutathione (R03522, EC 2.5.1.18). Catalysed by glutathione S-transferase: gstA (GF111_01145), gstA (GF111_03960), GF111_04405, GF111_05465, GF111_15305, yfcF (GF111_16100), GF111_22415.
* R-S-Glutathione <=> R-S-Cysteinylglycine. R-S-Glutathione + H2O <=> R-S-Cysteinylglycine + L-Glutamate (R03916, EC 2.3.2.2). Catalysed by gamma-glutamyltranspeptidase / glutathione hydrolase: ggt.
* R-S-Cysteinylglycine <=> S-Substituted L-cysteine. R-S-Cysteinylglycine + H2O <=> S-Substituted L-cysteine + Glycine (R04951, EC 3.4.11.1, 3.4.11.2, 3.4.11.23). Catalysed by leucyl aminopeptidase: pepA; aminopeptidase N: pepN; PepB aminopeptidase: pepB.
* Glutathione disulfide <=> Glutathione. 2 Glutathione + NADP+ <=> Glutathione disulfide + NADPH + H+ (R00115, EC 1.8.1.7). Catalysed by glutathione reductase (NADPH): gorA (GF111_13860).
* Glutathione <=> 5-Oxoproline + Cys-Gly. Glutathione <=> Cys-Gly + 5-Oxoproline (R11861, EC 4.3.2.7). Catalysed by glutathione-specific gamma-glutamylcyclotransferase: GF111_23670.
* Glutathione disulfide <=> Glutathione. Hydrogen peroxide + 2 Glutathione <=> Glutathione disulfide + 2 H2O (R00274, EC 1.11.1.9). Catalysed by glutathione peroxidase: GF111_01420, GF111_01515.
* Glutathione disulfide <=> Glutathione. 2 Glutathione + ROOH <=> Glutathione disulfide + H2O + ROH (R12578, EC 1.11.1.27). Catalysed by glutathione-dependent peroxiredoxin: GF111_13635.
* Tetrathionate <=> Thiosulfate. Tetrathionate + 2 e- <=> 2 Thiosulfate (R10150). Catalysed by tetrathionate reductase subunit A: ttrA (GF111_21035); tetrathionate reductase subunit B: ttrB (GF111_21025); tetrathionate reductase subunit C: ttrC (GF111_21030).
* L-Fucono-1,5-lactone <=> L-Fuconate. L-Fucono-1,5-lactone + H2O <=> L-Fuconate (R10689, EC 3.1.1.120). Catalysed by L-fucono-1,5-lactonase: GF111_09890.
* Nitroalkane <=> Nitrite. Ethylnitronate + Oxygen + Reduced FMN <=> Acetaldehyde + Nitrite + FMN + H2O (R00025, EC 1.13.12.16). Catalysed by nitronate monooxygenase: GF111_21670.
* Peptide <=> L-Proline. Peptide + H2O <=> L-Proline + Peptide (R00135, EC 3.4.11.5). Catalysed by proline iminopeptidase: pip (GF111_02730).
* (R)-Malate <=> Pyruvate. (R)-Malate + NAD+ <=> Pyruvate + CO2 + NADH + H+ (R00215, EC 1.1.1.83). Catalysed by tartrate dehydrogenase/decarboxylase / D-malate dehydrogenase: GF111_17130.
* 4-Hydroxy-2-oxoglutarate <=> Glyoxylate. 4-Hydroxy-2-oxoglutarate <=> Pyruvate + Glyoxylate (R00470, EC 4.1.3.42). Catalysed by 2-dehydro-3-deoxyphosphogluconate aldolase / (4S)-4-hydroxy-2-oxoglutarate aldolase: GF111_15015, GF111_24365.
* L-Asparagine <=> L-Aspartate. ATP + L-Aspartate + Ammonia <=> AMP + Diphosphate + L-Asparagine (R00483, EC 6.3.1.1). Catalysed by aspartate--ammonia ligase: asnA (GF111_13020).
* L-Asparagine <=> L-Aspartate. L-Asparagine + H2O <=> L-Aspartate + Ammonia (R00485, EC 3.5.1.1). Catalysed by L-asparaginase: ansB (GF111_03890), ansA (GF111_24590); L-asparaginase / beta-aspartyl-peptidase: GF111_04840.
* L-Asparagine <=> L-Aspartate. ATP + L-Aspartate + L-Glutamine + H2O <=> AMP + Diphosphate + L-Asparagine + L-Glutamate (R00578, EC 6.3.5.4). Catalysed by asparagine synthase (glutamine-hydrolysing): asnB (GF111_06585).
* ITP <=> IDP. ITP + H2O <=> IDP + Orthophosphate (R00719, EC 3.6.1.73). Catalysed by inosine/xanthosine triphosphatase: yjjX (GF111_09675).
* ITP <=> IMP. ITP + H2O <=> IMP + Diphosphate (R00720, EC 3.6.1.66). Catalysed by XTP/dITP diphosphohydrolase: GF111_16630; nucleoside triphosphate diphosphatase: mazG.
* ITP <=> IDP. ATP + IDP <=> ADP + ITP (R00722, EC 2.7.4.6). Catalysed by nucleoside-diphosphate kinase: ndk.
* Ethanol <=> Acetaldehyde. Ethanol + NADP+ <=> Acetaldehyde + NADPH + H+ (R00746, EC 1.1.1.2). Catalysed by alcohol dehydrogenase (NADP+): GF111_15275.
* Ethanol <=> Acetaldehyde. Ethanol + NAD+ <=> Acetaldehyde + NADH + H+ (R00754, EC 1.1.1.1). Catalysed by S-(hydroxymethyl)glutathione dehydrogenase / alcohol dehydrogenase: GF111_04800; acetaldehyde dehydrogenase / alcohol dehydrogenase: adhE; alcohol dehydrogenase, propanol-preferring: adhP.
* D-Ribose <=> D-Ribose 5-phosphate. ATP + D-Ribose <=> ADP + D-Ribose 5-phosphate (R01051, EC 2.7.1.15). Catalysed by ribokinase: rbsK (GF111_13060).
* ADP-ribose <=> D-Ribose 5-phosphate. ADP-ribose + H2O <=> AMP + D-Ribose 5-phosphate (R01054, EC 3.6.1.13, 3.6.1.-). Catalysed by ADP-ribose diphosphatase: nudF (GF111_16260); ADP compounds hydrolase: nudE (GF111_14430).
* Butanal <=> Butanoyl-CoA. Butanal + CoA + NAD+ <=> Butanoyl-CoA + NADH + H+ (R01172, EC 1.2.1.10). Catalysed by acetaldehyde dehydrogenase / alcohol dehydrogenase: adhE.
* 2-Oxosuccinamate <=> Oxaloacetate. 2-Oxosuccinamate + H2O <=> Oxaloacetate + Ammonia (R00348, EC 3.5.1.3). Catalysed by omega-amidase: GF111_08590.
* Phenyllactate <=> Phenylpyruvate. Phenyllactate + NAD+ <=> Phenylpyruvate + NADH + H+ (R01370, EC 1.1.1.237). Catalysed by hydroxycarboxylate dehydrogenase B: GF111_02215.
* Phenyllactate <=> Phenylpyruvate. Phenyllactate + NADP+ <=> Phenylpyruvate + NADPH + H+ (R01371, EC 1.1.1.237). Catalysed by hydroxycarboxylate dehydrogenase B: GF111_02215.
* 5-Methylcytosine <=> Thymine. 5-Methylcytosine + H2O <=> Thymine + Ammonia (R01411, EC 3.5.4.1). Catalysed by cytosine/creatinine deaminase: GF111_14520.
* Cob(I)alamin <=> Cobamide coenzyme. ATP + Cob(I)alamin <=> Triphosphate + Cobamide coenzyme (R01492, EC 2.5.1.17). Catalysed by cob(I)alamin adenosyltransferase: cobO.
* Deoxycytidine <=> dCMP. dCMP + H2O <=> Deoxycytidine + Orthophosphate (R01664, EC 3.1.3.5, 3.1.3.89). Catalysed by 5'-nucleotidase: GF111_06575; 5'/3'-nucleotidase: surE; 5'-deoxynucleotidase: yfbR; 5'-nucleotidase / UDP-sugar diphosphatase: ushA.
* Pyridoxal <=> Pyridoxamine. Pyridoxamine + H2O + Oxygen <=> Pyridoxal + Ammonia + Hydrogen peroxide (R01710, EC 1.4.3.5). Catalysed by pyridoxamine 5'-phosphate oxidase: pdxH.
* Pyridoxal <=> Pyridoxine. Pyridoxine + Oxygen <=> Pyridoxal + Hydrogen peroxide (R01711, EC 1.4.3.5). Catalysed by pyridoxamine 5'-phosphate oxidase: pdxH.
* (R)-S-Lactoylglutathione <=> (R)-Lactate. (R)-S-Lactoylglutathione + H2O <=> Glutathione + (R)-Lactate (R01736, EC 3.1.2.6). Catalysed by hydroxyacylglutathione hydrolase: GF111_03775, gloB (GF111_08640).
* 2-Keto-D-gluconic acid <=> D-Gluconic acid. D-Gluconic acid + NADP+ <=> 2-Keto-D-gluconic acid + NADPH + H+ (R01739, EC 1.1.1.215). Catalysed by glyoxylate/hydroxypyruvate/2-ketogluconate reductase: ghrB.
* 2-Keto-D-gluconic acid <=> D-Gluconic acid. D-Gluconic acid + FAD <=> 2-Keto-D-gluconic acid + FADH2 (R01741, EC 1.1.99.3). Catalysed by gluconate 2-dehydrogenase alpha chain: GF111_01615; gluconate 2-dehydrogenase gamma chain: GF111_01620.
* O-Acetyl-L-homoserine <=> L-Homoserine. Acetyl-CoA + L-Homoserine <=> CoA + O-Acetyl-L-homoserine (R01776, EC 2.3.1.31). Catalysed by homoserine O-succinyltransferase/O-acetyltransferase: metA.
* O-Acetyl-L-homoserine <=> L-Homocysteine. O-Acetyl-L-homoserine + Thiosulfate + Thioredoxin + H+ <=> L-Homocysteine + Sulfite + Thioredoxin disulfide + Acetate (R02026). Catalysed by cystathionine gamma-synthase: metB.
* Mannitol <=> D-Mannitol 1-phosphate. D-Mannitol 1-phosphate + H2O <=> Mannitol + Orthophosphate (R02167, EC 3.1.3.22). Catalysed by mannitol-1-/sugar-/sorbitol-6-phosphatase: GF111_20605; mannitol-1-/sugar-/sorbitol-6-/2-deoxyglucose-6-phosphatase: hxpB (GF111_01670).
* D-Mannitol 1-phosphate <=> D-Fructose 6-phosphate. D-Mannitol 1-phosphate + NAD+ <=> D-Fructose 6-phosphate + NADH + H+ (R00758, EC 1.1.1.17). Catalysed by mannitol-1-phosphate 5-dehydrogenase: GF111_12680.
* (S)-Lactaldehyde <=> Methylglyoxal. (S)-Lactaldehyde + NAD+ <=> Methylglyoxal + NADH + H+ (R10715, EC 1.1.1.6). Catalysed by glycerol dehydrogenase: GF111_16230.
* Arachidonate <=> Phosphatidylcholine. Phosphatidylcholine + H2O <=> 1-Acyl-sn-glycero-3-phosphocholine + Arachidonate (R01317, EC 3.1.1.4). Catalysed by phospholipase A1/A2: pldA.
* Nicotinamide-beta-riboside <=> Nicotinamide. Nicotinamide-beta-riboside + Orthophosphate <=> Nicotinamide + alpha-D-Ribose 1-phosphate (R02294, EC 2.4.2.1). Catalysed by purine-nucleoside phosphorylase: xapA; purine-nucleoside phosphorylase: deoD.

Name of this pathway: Metabolic pathways - Serratia sp. HRI
KEGG pathway serh01100
